One subsystem of 1549855.20 (emmamglass/ProbioticsAndWomensHealth), a genome-scale metabolic model of Haematospirillum jordaniae: 14 reactions and 12 genes.
The model file names no subsystems; reactions are grouped by the subsystem or pathway that their identifiers have in BiGG, VMH, KEGG or MetaCyc, so a group may be only a fragment of its pathway.
The model names genes by KEGG entries, such as hjo:AY555_02510. These are probably homologs, not this organism's own genes.

- 5-Formyltetrahydrofolate + H+ → 5-10-Methenyltetrahydrofolate + H2O in the cytosol. RXN-6321 (EC 2.1.2.10), encoded by hjo:AY555_02510 or nio:NITINOP_1918.
- H+ + 10-Formyltetrahydrofolate ⇌ H2O + 5-10-Methenyltetrahydrofolate in the cytosol. Methenyltetrahydrofolate Cyclohydrolase (EC 3.5.4.9), encoded by hjo:AY555_05425.
- NADPH + 5-10-Methenyltetrahydrofolate ⇌ NADP + 5-10-Methylenetetrahydrofolate in the cytosol. Methylenetetrahydrofolate Dehydrogenase (Nadp+) (EC 1.5.1.5), encoded by hjo:AY555_05425.
- NADH + H+ + 5-10-Methylenetetrahydrofolate ⇌ NAD + 5-Methyltetrahydrofolate in the cytosol. 5-Methyltetrahydrofolate:Nad+ Oxidoreductase (EC 1.5.1.20), encoded by bbar:RHAL1_02630 or hjo:AY555_01170.
- NADPH + H+ + 5-10-Methylenetetrahydrofolate ⇌ NADP + 5-Methyltetrahydrofolate in the cytosol. 5,10-methylenetetrahydrofolate reductase (FADH)-(NADP) (EC 1.5.1.20), encoded by bbar:RHAL1_02630 or hjo:AY555_01170.
- 2 H+ + Tetrahydrofolate + N-Formyl-GAR ⇌ H2O + 5-10-Methenyltetrahydrofolate + GAR in the cytosol. N2-Formyl-N1-(5-phospho-D-ribosyl)glycinamide formyltransferase (EC 2.1.2.2), encoded by hjo:AY555_06720.
- 10-Formyltetrahydrofolate + L-Methionyl-tRNA ⇌ N-Formylmethionyl-tRNA + H+ + Tetrahydrofolate in the cytosol. 10-Formyltetrahydrofolate:L-methionyl-tRNA N-formyltransferase (EC 2.1.2.9), encoded by dap:Dacet_0630 or thef:E1B22_08265 or tmr:Tmar_0918 or hjo:AY555_03165.
- Folate + 2 NADPH + 2 H+ ⇌ 2 NADP + Tetrahydrofolate in the cytosol. 5,6,7,8-Tetrahydrofolate:Nadp+ Oxidoreductase (EC 1.5.1.3), encoded by hjo:AY555_05680.
- NADP + Tetrahydrofolate ⇌ NADPH + H+ + Dihydrofolate in the cytosol. 5,6,7,8-tetrahydrofolate:NADP+ oxidoreductase (EC 1.5.1.3), encoded by hjo:AY555_05680.
- Dihydrofolate + NAD ⇌ NADH + H+ + Folate in the cytosol. Dihydrofolate:NAD+ oxidoreductase (EC 1.5.1.3), encoded by hjo:AY555_05680.
- 2 NAD + Tetrahydrofolate ⇌ 2 NADH + 2 H+ + Folate in the cytosol. 5,6,7,8-Tetrahydrofolate:NAD+ oxidoreductase (EC 1.5.1.3), encoded by hjo:AY555_05680.
- NADP + Dihydrofolate ⇌ NADPH + H+ + Folate in the cytosol. Dihydrofolate:NADP+ oxidoreductase (EC 1.5.1.3), encoded by hjo:AY555_05680.
- NADH + H+ + Dihydrofolate ⇌ NAD + Tetrahydrofolate in the cytosol. 5,6,7,8-Tetrahydrofolate:NAD+ oxidoreductase (EC 1.5.1.3), encoded by hjo:AY555_05680.
- ATP + 5-Formyltetrahydrofolate → ADP + Phosphate + 5-10-Methenyltetrahydrofolate in the cytosol. 5-Formyltetrahydrofolate Cyclo-Ligase (EC 6.3.3.2), encoded by hjo:AY555_07445.

Subsystem: One carbon pool by folate